One subsystem of Gut microbiome atlas model msp_0023, a genome-scale metabolic model of Bacteroides caccae (metagenomic species pangenome msp_0023): 24 reactions.
The model file names no subsystems; reactions are grouped by the subsystem or pathway that their identifiers have in BiGG, VMH, KEGG or MetaCyc, so a group may be only a fragment of its pathway.

reaction | equation | compartment | EC | gene rule | PMID
UDPglucose 4-epimerase | UDP-glucose ⇌ UDP-galactose | cytosol | 5.1.3.2 | - | -
UDP-D-galactopyranose furanomutase | UDP-galactose ⇌ UDP-D-galacto-1,4-furanose | cytosol | 5.4.99.9 | - | -
Galactosylglycerol galactohydrolase | H2O + Galactosylglycerol → Glycerol + Galactose | cytosol | 3.2.1.22 | - | -
ATP:D-galactose 1-phosphotransferase | ATP + Galactose → ADP + D-Galactose 1-phosphate | cytosol | 2.7.1.6 | - | -
D-Galactose:oxygen 6-oxidoreductase | H2O + O2 + Galactose → H2O2 + H+ + D-Galactonate | cytosol | 1.1.3.9 | - | -
D-Galactonate hydro-lyase | D-Galactonate → H2O + 2-Dehydro-3-deoxy-D-galactonate | cytosol | 4.2.1.6 | - | -
1-alpha-D-Galactosyl-myo-inositol galactohydrolase | H2O + Galactinol → Galactose + L-Inositol | cytosol | 3.2.1.22 | - | -
Epimelibiose galactohydrolase | H2O + Epimelibiose → Galactose + D-Mannose | cytosol | 3.2.1.22 | - | -
Melibiitol galactohydrolase | H2O + Melibiitol → Galactose + Sorbitol | cytosol | 3.2.1.22 | - | -
D-Galactose 6-phosphate ketol-isomerase | 6-Phospho-D-galactose ⇌ D-Tagatose 6-phosphate | cytosol | 5.3.1.26 | - | -
ATP:D-tagatose-6-phosphate 1-phosphotransferase | ATP + D-Tagatose 6-phosphate → ADP + D-Tagatose 1,6-biphosphate | cytosol | 2.7.1.11, 2.7.1.144, 2.7.1.145, 2.7.1.56 | - | -
ITP:D-Tagatose 6-phosphate 1-phosphotransferase | ITP + D-Tagatose 6-phosphate ⇌ IDP + D-Tagatose 1,6-biphosphate | cytosol | 2.7.1.11 | - | -
CTP:D-Tagatose 6-phosphate 1-phosphotransferase | CTP + D-Tagatose 6-phosphate → CDP + D-Tagatose 1,6-biphosphate | cytosol | 2.7.1.11 | - | -
UTP:D-Tagatose 6-phosphate 1-phosphotransferase | UTP + D-Tagatose 6-phosphate → UDP + D-Tagatose 1,6-biphosphate | cytosol | 2.7.1.11 | - | -
a-galactosidase (stachyose) | H2O + Stachyose → Galactose + Melitose | cytosol | 3.2.1.22 | - | -
Raffinose galactohydrolase | H2O + Melitose → Sucrose + Galactose | cytosol | 3.2.1.22 | - | -
alpha-D-Glucoside glucohydrolase | H2O + Sucrose → D-Glucose + D-Fructose | cytosol | 3.2.1.20, 3.2.1.26, 3.2.1.48 | - | -
Raffinose fructohydrolase | H2O + Melitose → D-Fructose + Melibiose | cytosol | 3.2.1.26 | - | -
alpha-D-Glucoside glucohydrolase | H2O + Melibiose → D-Glucose + Galactose | cytosol | 3.2.1.20, 3.2.1.22 | - | -
Stachyose fructohydrolase | H2O + Stachyose → D-Fructose + Manninotriose | cytosol | 3.2.1.26 | - | -
rxn03838 | H2O + Manninotriose → Galactose + Melibiose | cytosol | 3.2.1.22 | - | -
Protein-N(pai)-phosphohistidine:sugar N(pai)-phosphotransferase | H+ + Dulcose + Protein N-pros-phosphohistidine → Galactitol 1-phosphate + Protein histidine | cytosol | 2.7.1.69 | - | -
Protein-N(pai)-phosphohistidine:N-Acetyl-D-galactosamine | H+ + N-Acetyl-D-chondrosamine + Protein N-pros-phosphohistidine → N-Acetyl-D-galactosamine 6-phosphate + Protein histidine | cytosol | 2.7.1.69 | - | -
Protein-N(pai)-phosphohistidine:D-Galactosamine | H+ + D-Chondrosamine + Protein N-pros-phosphohistidine → D-Galactosamine 6-phosphate + Protein histidine | cytosol | 2.7.1.69 | - | -

Subsystem: Galactose metabolism